A KEGG organism pathway
Organism: Escherichia coli O9 HS (commensal) (Prokaryotes > Bacteria > Enterobacteria > Escherichia)
Projected from a reference pathway through KEGG orthologs, so not all of it need apply to this organism.

## Reaction sequence 1
(1) Nitrate => Nitrite. Nitrite + Acceptor + H2O <=> Nitrate + Reduced acceptor (R00798, EC 1.7.99.-). Catalysed by nitrate reductase / nitrite oxidoreductase, alpha subunit: narG (EcHS_A1334), narZ (EcHS_A1552); nitrate reductase / nitrite oxidoreductase, beta subunit: narH (EcHS_A1335), narY (EcHS_A1551); nitrate reductase gamma subunit: narI2 (EcHS_A1337), narI1 (EcHS_A1549); nitrate reductase (cytochrome): napA (EcHS_A2344); nitrate reductase (cytochrome), electron transfer subunit: napB (EcHS_A2341). Alternatively: Nitrate + Hydroquinone <=> Nitrite + Quinone + H2O (R09497, EC 1.7.5.1). Catalysed by nitrate reductase / nitrite oxidoreductase, alpha subunit: narG, narZ; nitrate reductase / nitrite oxidoreductase, beta subunit: narH, narY; nitrate reductase gamma subunit: narI2, narI1. Alternatively: 2 Ferrocytochrome + Nitrate <=> 2 Ferricytochrome + Nitrite + H2O (R03071, EC 1.9.6.1). Catalysed by nitrate reductase (cytochrome): napA.
(2) Nitrite => Ammonia. Ammonia + 3 NAD+ + 2 H2O <=> Nitrite + 3 NADH + 3 H+ (R00787, EC 1.7.1.15). Catalysed by nitrite reductase (NADH) large subunit: nirB (EcHS_A3561); nitrite reductase (NADH) small subunit: nirD (EcHS_A3562). Alternatively: Ammonia + 2 H2O + 6 Ferricytochrome c <=> Nitrite + 6 Ferrocytochrome c + 6 H+ (R05712, EC 1.7.2.2). Catalysed by nitrite reductase (cytochrome c-552): nrfA (EcHS_A4315).

Name of this pathway: Nitrogen cycle - Escherichia coli O9 HS (commensal)
KEGG pathway ecx01310
Class: Pathway map

This map is essentially the same as map00910 Nitrogen metabolism, but an emphasis here is how chemical compounds are transformed as a biogeochemical cycle and how different microorganisms are involved in specific transformation processes represented by KEGG module M numbers. They include: nitrogen fixation of converting atmospheric nitrogen to ammonia by diazotrophs, such as Rhizobium and Klebsiella, nitrification or oxidation of ammonia to nitrite and nitrate by denitrifying bacteria, such as Nitrosospira, denitrification or reduction of nitrate ultimately to molecular nitrogen by denitrifying bacteria, such as Pseudomonas, dissimilatory nitrate reduction from nitrate to ammonia by many bacteria including Enterobacteria, and annamox or anaerobic ammonium oxidation for conversion of nitrite and ammonium ion directly to molecular nitrogen by certain Planctomycetota. In the nitrogen cycle, eukaryotes are involved only in the energy-consuming assimilatory nitrate reduction. More details of organism groups responsible for each transformation step can be viewed from Taxonomy mapping.

## Modules complete in this genome
- Dissimilatory nitrate reduction, nitrate => ammonia (M00530)
